O-Antigen repeat unit biosynthesis - Pseudoalteromonas sp. Xi13
KEGG pathway pxsi00542
Organism: Pseudoalteromonas sp. Xi13 (Prokaryotes > Bacteria > other Gammaproteobacteria > Pseudoalteromonas)
Genes are placed on KEGG's reference pathway by orthology. The organism may not use every step.
Only part of this genome's gene assignments is listed here.
Class: Metabolism > Glycan biosynthesis and metabolism

O-antigen is a repetitive glycan polymer synthesized as the most variable part in the lipopolysaccharide (LPS) biosynthesis (map00541). Structural diversity of O-antigen repeat units results from genetic diversity as summarized here for completely sequenced Escherichia coli genomes, many of which are for pathogenic strains.

## Genes
  wecA (EJ103_02110): UDP-GlcNAc:undecaprenyl-phosphate/decaprenyl-phosphate GlcNAc-1-phosphate transferase [K02851; EC 2.7.8.33, 2.7.8.35]
